One subsystem of AGORA2 Escherichia coli 2747800, a genome-scale metabolic model of Escherichia coli 2747800, version 2.01: 32 reactions and 42 genes.

- 5-Dehydro-D-gluconate + H+ + NADPH <=> D-gluconate + NADP+ in the cytosol. 5-dehydro-D-gluconate reductase (EC 1.1.1.69), no gene assigned.
- D-gluconate => 2-Dehydro-3-deoxy-D-gluconate + H2O in the cytosol. Gluconate dehydratase (EC 4.2.1.39), encoded by WP_001273741.1.
- ATP + D-gluconate => 6-Phospho-D-gluconate + ADP + H+ in the cytosol. gluconokinase (EC 2.7.1.12), encoded by (WP_000108330.1 or EC2747800_RS19480) or (EC2747800_RS19480 or WP_000108330.1).
- 6-Phospho-D-gluconate => 2-Dehydro-3-deoxy-D-gluconate 6-phosphate + H2O in the cytosol. 6-phosphogluconate dehydratase (EC 4.2.1.12), encoded by 1116010.3.2095_2.peg.
- 2-Dehydro-3-deoxy-D-gluconate 6-phosphate => Glyceraldehyde 3-phosphate + Pyruvate in the cytosol. 2-dehydro-3-deoxy-phosphogluconate aldolase (EC 4.1.2.14), no gene assigned.
- 2-deoxy-D-ribose 5-phosphate(2-) <=> Acetaldehyde + Glyceraldehyde 3-phosphate in the cytosol. 2-Deoxy-D-ribose-5-phosphate acetaldehyde-lyase (EC 4.1.2.4), encoded by EC2747800_RS24455.
- Glyceraldehyde 3-phosphate + Sedoheptulose 7-phosphate <=> D-Erythrose 4-phosphate + D-Fructose 6-phosphate in the cytosol. Transaldolase (EC 2.2.1.2), encoded by 1116010.3.2685_41.peg or 1116010.3.3_41.peg.
- Sedoheptulose 1,7-bisphosphate <=> Dihydroxyacetone phosphate + D-Erythrose 4-phosphate in the cytosol. Sedoheptulose 1,7-bisphosphate D-glyceraldehyde-3-phosphate-lyase (EC 4.1.2.13), encoded by EC2747800_RS16340 or EC2747800_RS11925.
- D-Erythrose 4-phosphate + D-xylulose 5-phosphate(2-) <=> D-Fructose 6-phosphate + Glyceraldehyde 3-phosphate in the cytosol. Transketolase (EC 2.2.1.1), encoded by 1116010.3.2686_42.peg or 1116010.3.3223_42.peg.
- H+ + Thiamine diphosphate + D-xylulose 5-phosphate(2-) <=> alpha,beta-Dihydroxyethyl-ThDP + Glyceraldehyde 3-phosphate in the cytosol. D-xylulose-5-phosphate:thiamin diphosphate glycolaldehydetransferase, encoded by WP_000006806.1.
- alpha-D-Ribose 5-phosphate + D-xylulose 5-phosphate(2-) <=> Glyceraldehyde 3-phosphate + Sedoheptulose 7-phosphate in the cytosol. Transketolase (EC 2.2.1.1), encoded by 1116010.3.2686_42.peg or 1116010.3.3223_42.peg.
- ATP + Sedoheptulose 7-phosphate => ADP + H+ + Sedoheptulose 1,7-bisphosphate in the cytosol. ATPSedoheptulose 7-phosphate 1-phosphotransferase (EC 2.7.1.11), encoded by EC2747800_RS05035.
- 6-Phospho-D-gluconate + NADP+ => CO2 + NADPH + D-ribulose 5-phosphate(2-) in the cytosol. Phosphogluconate Dehydrogenase (EC 1.1.1.351, 1.1.1.44), encoded by 1116010.3.2268_18.peg.
- D-ribulose 5-phosphate(2-) <=> D-xylulose 5-phosphate(2-) in the cytosol. Ribulose 5-Phosphate 3-Epimerase (EC 5.1.3.1), encoded by (WP_001485030.1 or EC2747800_RS19215) or (WP_001100786.1 or EC2747800_RS11590).
- alpha-D-Ribose 5-phosphate <=> D-ribulose 5-phosphate(2-) in the cytosol. Ribose-5-Phosphate Isomerase (EC 5.3.1.6), encoded by 1116010.3.4424_40.peg.
- ATP + 2-deoxy-D-ribose => 2-deoxy-D-ribose 5-phosphate(2-) + ADP + H+ in the cytosol. Deoxyribokinase (EC 2.7.1.15), encoded by EC2747800_RS20750 or WP_000621656.1 or WP_001300603.1.
- 2-Deoxy-D-ribose 1-phosphate <=> 2-deoxy-D-ribose 5-phosphate(2-) in the cytosol. 2-Deoxy-D-Ribose 1-Phosphate 1, 5-Phosphomutase Ec:5.4.2.7, encoded by (WP_000090635.1 or WP_001388848.1 or EC2747800_RS24465) or EC2747800_RS22785.
- beta-D-glucose 6-phosphate + NADP+ <=> 6-phospho-D-glucono-1,5-lactone + H+ + NADPH in the cytosol. beta-D-Glucose-6-phosphateNADP+ 1-oxoreductase (EC 1.1.1.49), encoded by 1116010.3.2096_46.peg.
- 6-phospho-D-glucono-1,5-lactone + H2O => 6-Phospho-D-gluconate + H+ in the cytosol. 6-Phosphogluconolactonase (EC 3.1.1.31), encoded by 1116010.3.822_32.peg.
- D-Glucose 6-phosphate + NADP+ => 6-phospho-D-glucono-1,5-lactone + H+ + NADPH in the cytosol. glucose 6-phosphate dehydrogenase, encoded by 1116010.3.2096_46.peg.
- D-glucose [periplasm] + H2O [periplasm] + Ubiquinone-8 [cytosol] => D-gluconate [periplasm] + H+ [periplasm] + Ubiquinol-8 [cytosol]. Glucose dehydrogenase (ubiquinone-8 as acceptor), periplasmatic, no gene assigned.
- D-glucose + Ubiquinone-8 => Gluconolactone + Ubiquinol-8 in the cytosol. D-glucose:ubiquinone oxidoreductase, encoded by WP_001725701.1.
- beta D-glucose + Menaquinone 8 <=> Gluconolactone + Menaquinol 8 in the cytosol. beta-D-Glucose:quinone 1-oxoreductase (menaquinone), encoded by 1116010.3.118_17.peg.
- beta D-glucose + Ubiquinone-8 => Gluconolactone + Ubiquinol-8 in the cytosol. beta-D-Glucose:quinone 1-oxoreductase (ubiquinone), irreversible, encoded by 1116010.3.118_17.peg.
- Sedoheptulose + ATP <=> Sedoheptulose 1-phosphate + ADP + H+ in the cytosol. ATP:Sedoheptulose 1-Phosphotransferase (EC 2.7.1.3), encoded by EC2747800_RS01010.
- 5-Dehydro-D-gluconate + H+ + NADH <=> L-Idonate + NAD+ in the cytosol. L-idonate 5-dehydrogenase (EC 1.1.1.264), no gene assigned.
- alpha-D-Ribose 1-phosphate <=> alpha-D-Ribose 5-phosphate in the cytosol. Phosphopentomutase (EC 5.4.2.-, 5.4.2.2, 5.4.2.7), encoded by (WP_000090635.1 or WP_001388848.1 or EC2747800_RS24465) or (EC2747800_RS07790 or WP_000775799.1) or EC2747800_RS22785.
- ATP + alpha-D-Ribose 5-phosphate <=> AMP + H+ + 5-Phospho-alpha-D-ribose 1-diphosphate in the cytosol. Phosphoribosylpyrophosphate Synthetase (EC 2.7.6.1), encoded by (WP_001298109.1 or EC2747800_RS07165) or WP_001581665.1.
- ATP + D-ribose => ADP + H+ + alpha-D-Ribose 5-phosphate in the cytosol. Ribokinase (EC 2.7.1.15), encoded by WP_001300603.1 or WP_000621656.1 or EC2747800_RS20750.
- ATP + D-ribulose => ADP + H+ + D-ribulose 5-phosphate(2-) in the cytosol. D-Ribulokinase (EC 2.7.1.47), encoded by (WP_001657709.1 or EC2747800_RS00290) or EC2747800_RS15635 or (WP_024170298.1 or EC2747800_RS11960).
- ATP + L-Ribulose => ADP + H+ + L-Ribulose 5-phosphate in the cytosol. L-ribulokinase (L-ribulose) (EC 2.7.1.16), encoded by WP_001657709.1 or EC2747800_RS00290.
- ATP + D-xylulose => ADP + H+ + D-xylulose 5-phosphate(2-) in the cytosol. Xylulokinase (EC 2.7.1.17), encoded by EC2747800_RS20035.

Subsystem: Pentose phosphate pathway